CFT073 (PaulineGHG/aucomana): pyruvate fermentation to acetate II
Organism: an organism or community that the file does not name
3 reactions and 7 genes.

reaction | equation | compartment | EC | gene rule | PMID
Acetate kinase | ATP + acetate ⇌ ADP + acetyl phosphate | cytosol | - | (c4530) or (c2838) | -
Phosphate acetyltransferase | phosphate + acetyl-CoA ⇌ CoA + acetyl phosphate | cytosol | - | (c2983) or (c2840) or (c2988) | -
Pyruvate dehydrogenase (cytochrome) | pyruvate + CoA + NAD+ → acetyl-CoA + CO2 + NADH | cytosol | - | (c1004) or (c0142) | -

Genes: c4530, c2838, c2983, c2840, c2988, c1004, c0142